Cofactor and Prosthetic Group Metabolism in an organism or community that the file does not name
Subsystem of lane122s000601_bin.1.o (franciscozorrilla/soil_auxo), a genome-scale metabolic model of an organism or community that the file does not name. It holds 8 reactions and 3 genes.
The model file names no subsystems; reactions are grouped by the subsystem or pathway that their identifiers have in BiGG, VMH, KEGG or MetaCyc, so a group may be only a fragment of its pathway.

1. Aminopyrimidine aminohydrolase
   H2O + Thiamin -> 4-Amino-5-hydroxymethyl-2-methylpyrimidine + 4-Methyl-5-(2-hydroxyethyl)-thiazole + H+  (cytosol)

2. Hydroxyethylthiazole kinase
   4-Methyl-5-(2-hydroxyethyl)-thiazole + ATP -> 4-Methyl-5-(2-phosphoethyl)-thiazole + ADP + H+  (cytosol)

3. Dephospho-CoA kinase
   ATP + Dephospho-CoA -> ADP + CoA + H+  (cytosol)

4. 6-hydroxymethyl-dihydropterin pyrophosphokinase
   6-hydroxymethyl dihydropterin + ATP -> 6-hydroxymethyl-dihydropterin pyrophosphate + AMP + H+  (cytosol)

5. Purine-nucleoside phosphorylase
   Phosphate + N Ribosylnicotinamide <-> Nicotinamide + Alpha-D-Ribose 1-phosphate + H+  (cytosol)

6. Riboflavin kinase
   ATP + Riboflavin C17H20N4O6 -> ADP + FMN C17H19N4O9P + H+  (cytosol)

7. O-succinylbenzoate-CoA ligase
   ATP + CoA + O-Succinylbenzoate -> AMP + Diphosphate + O-Succinylbenzoyl-CoA  (cytosol)

8. Hydrogen peroxide reductase (thioredoxin), EC 1.11.1.15, 1.11.1.16
   Hydrogen peroxide + Reduced thioredoxin -> 2 H2O + Oxidized thioredoxin  (cytosol)
   Genes: k141_150144_flag_1_multi_4_0000_len_2443_3 or k141_246273_flag_1_multi_3_0000_len_2387_1 or k141_653373_flag_1_multi_3_0000_len_1512_2 or (k141_150144_flag_1_multi_4_0000_len_2443_3 and k141_653373_flag_1_multi_3_0000_len_1512_2)